A KEGG organism pathway
Organism: Borrelia afzelii (Maryland) (Prokaryotes > Bacteria > Spirochaetota > Borreliella)
Derived from the reference map by orthology, which does not show that the pathway is active here.

## Reactions
* L-Alanine <=> D-Alanine (R00401, EC 5.1.1.1). Catalysed by alanine racemase: alr (BafPKo_0157).
* D-Alanine => D-Alanyl-D-alanine. ATP + 2 D-Alanine <=> ADP + Orthophosphate + D-Alanyl-D-alanine (R01150, EC 6.3.2.4). Catalysed by D-alanine-D-alanine ligase: BafPKo_0196.
* D-Glutamate => UDP-N-acetylmuramoyl-L-alanyl-D-glutamate. ATP + UDP-N-acetylmuramoyl-L-alanine + D-Glutamate <=> ADP + Orthophosphate + UDP-N-acetylmuramoyl-L-alanyl-D-glutamate (R02783, EC 6.3.2.9). Catalysed by UDP-N-acetylmuramoylalanine--D-glutamate ligase: murD (BafPKo_0601).
* L-Glutamate <=> D-Glutamate (R00260, EC 5.1.1.3). Catalysed by glutamate racemase: murI (BafPKo_0098).

This pathway is D-Amino acid metabolism - Borrelia afzelii (Maryland).
KEGG pathway bafz00470
Class: Metabolism > Metabolism of other amino acids
